Dechloromonas_aromatica_RCB_SEED_model (elenagasl/regolith-fertilization-models): Carotenoid biosynthesis
Organism: Dechloromonas aromatica RCB
3 reactions and 1 gene.
The model file names no subsystems; reactions are grouped by the subsystem or pathway that their identifiers have in BiGG, VMH, KEGG or MetaCyc, so a group may be only a fragment of its pathway.

- 2 Geranylgeranyl diphosphate => PPi + H+ + Prephytoene diphosphate in the cytosol_0. Geranylgeranyl diphosphate geranylgeranyl diphosphate geranylgeranyltransferase (EC 2.5.1.32, 2.5.1.99), encoded by fig|159087.6.peg.2679.
- Prephytoene diphosphate => PPi + H+ + 15-cis-Phytoene in the cytosol_0. prephytoene diphosphate geranylgeranyl diphosphate geranylgeranyltransferase (EC 2.5.1.32), encoded by fig|159087.6.peg.2679.
- Prephytoene diphosphate => PPi + H+ + Phytoene in the cytosol_0. prephytoene diphosphate geranylgeranyl diphosphate geranylgeranyltransferase (EC 2.5.1.32), encoded by fig|159087.6.peg.2679.